One subsystem of Path2Models BMID000000142298, a genome-scale metabolic model of Bordetella bronchiseptica (strain MO149): 22 reactions and 22 genes.
The model assigns no subsystems; reactions are grouped by the KEGG pathway of their KEGG reaction, so a group may be only a fragment of its pathway. Arrows are two-way because the pipeline did not curate directions.

1. UTP:alpha-D-glucose-1-phosphate uridylyltransferase, EC 2.7.7.9
   H(+) + diphosphate(3-) + UDP-D-glucose(2-) <-> H(+) + UTP (3-) + alpha-D-glucose 1-phosphate(2-)  (intracellular)
   Genes: BN115_3680
   KEGG R00289

2. alpha-D-Glucose 1-phosphate 1,6-phosphomutase, EC 5.4.2.10, 5.4.2.2, 5.4.2.5, 5.4.2.6, 5.4.2.8
   alpha-D-glucose 6-phosphate(2-) <-> alpha-D-glucose 1-phosphate(2-)  (intracellular)
   Genes: BN115_0854
   KEGG R00959

3. UTP:N-acetyl-alpha-D-glucosamine-1-phosphate uridylyltransferase, EC 2.7.7.23
   H(+) + diphosphate(3-) + UDP-N-acetyl-alpha-D-glucosamine(2-) <-> H(+) + UTP (3-) + N-acetyl-alpha-D-glucosamine 1-phosphate(2-)  (intracellular)
   Genes: BN115_4486
   KEGG R00416

4. Acetyl-CoA:D-glucosamine-1-phosphate N-acetyltransferase, EC 2.3.1.157
   H(+) + CoA + N-acetyl-alpha-D-glucosamine 1-phosphate(2-) <-> acetyl-CoA(4-) + alpha-D-glucosamine 1-phosphate(1-)  (intracellular)
   Genes: BN115_4486
   KEGG R05332

5. acetyl-CoA:UDP-2-acetamido-3-amino-2,3-dideoxy-alpha-D-glucuronate 3-N-acetyltransferase, EC 2.3.1.201, 2.3.1.-
   H(+) + CoA + UDP-2,3-diacetamido-2,3-dideoxy-alpha-D-glucuronate <-> acetyl-CoA(4-) + UDP-2-acetamido-3-amino-2,3-dideoxy-alpha-D-glucuronate  (intracellular)
   Genes: BN115_0143
   KEGG R10100

6. UDP-2-acetamido-3-amino-2,3-dideoxy-alpha-D-glucuronate:2-oxoglutarate aminotransferase, EC 2.6.1.-, 2.6.1.98
   2-oxoglutarate + UDP-2-acetamido-3-amino-2,3-dideoxy-alpha-D-glucuronate <-> UDP-2-acetamido-2-deoxy-alpha-D-ribo-hex-3-uluronate + L-glutamate  (intracellular)
   Genes: BN115_0142
   KEGG R10141

7. UDP-N-acetyl-2-amino-2-deoxy-alpha-D-glucuronate:NAD+ 3-oxidoreductase, EC 1.1.1.-, 1.1.1.335
   H(+) + NADH(2-) + UDP-2-acetamido-2-deoxy-alpha-D-ribo-hex-3-uluronate <-> UDP-N-2-acetamido-2-deoxy-alpha-D-glucuronate + NAD(+)  (intracellular)
   Genes: BN115_0144
   KEGG R10140

8. R06894, EC 1.1.1.-
   H2O + 2 NAD(+) + UDP-N-acetyl-alpha-D-galactosamine <-> 2 H(+) + H(+) + 2 NADH(2-) + UDP-N-2-acetamido-2-deoxy-alpha-D-glucuronate  (intracellular)
   Genes: BN115_0845 or BN115_2219
   KEGG R06894

9. UDP-glucose:NAD+ 6-oxidoreductase, EC 1.1.1.22
   H2O + UDP-D-glucose(2-) + 2 NAD(+) <-> 3 H(+) + 2 NADH(2-) + UDP-alpha-D-glucuronate(3-)  (intracellular)
   Genes: BN115_4484
   KEGG R00286

10. UDP-N-acetylmuramate:NADP+ oxidoreductase, EC 1.1.1.158
   H(+) + NADH(2-) + UDP-N-acetyl-3-O-(1-carboxylatovinyl)-alpha-D-glucosamine <-> UDP-N-acetyl-alpha-D-muramate + NAD(+)  (intracellular)
   Genes: BN115_3621
   KEGG R03191

11. UDP-N-acetylmuramate:NADP+ oxidoreductase, EC 1.1.1.158
   H(+) + UDP-N-acetyl-3-O-(1-carboxylatovinyl)-alpha-D-glucosamine + NADPH <-> NADP(+) + UDP-N-acetyl-alpha-D-muramate  (intracellular)
   Genes: BN115_3621
   KEGG R03192

12. L-glutamine:D-fructose-6-phosphate isomerase (deaminating), EC 2.6.1.16
   L-glutamine zwitterion + beta-D-fructofuranose 6-phosphate(2-) <-> 2-ammonio-2-deoxy-D-glucopyranose 6-phosphate(1-) + L-glutamate  (intracellular)
   Genes: BN115_4479
   KEGG R00768

13. D-Glucosamine 1-phosphate 1,6-phosphomutase, EC 5.4.2.10, 5.4.2.2
   alpha-D-glucosamine 1-phosphate(1-) <-> 2-ammonio-2-deoxy-D-glucopyranose 6-phosphate(1-)  (intracellular)
   Genes: BN115_1420
   KEGG R02060

14. D-glucosamine-6-phosphate aminohydrolase (ketol isomerizing), EC 3.5.99.6
   H2O + 2-ammonio-2-deoxy-D-glucopyranose 6-phosphate(1-) <-> NH4(+) + beta-D-fructofuranose 6-phosphate(2-)  (intracellular)
   Genes: BN115_4479
   KEGG R00765

15. alpha-D-Glucose 6-phosphate ketol-isomerase, EC 5.3.1.9
   beta-D-fructofuranose 6-phosphate(2-) <-> alpha-D-glucose 6-phosphate(2-)  (intracellular)
   Genes: BN115_0853 or BN115_1703
   KEGG R02740

16. D-mannose-6-phosphate aldose-ketose-isomerase, EC 5.3.1.8
   beta-D-fructofuranose 6-phosphate(2-) <-> D-mannopyranose 6-phosphate(2-)  (intracellular)
   Genes: BN115_2046
   KEGG R00772, R01819

17. D-mannose 6-phosphate 1,6-phosphomutase, EC 5.4.2.8
   alpha-D-mannose 1-phosphate(2-) <-> D-mannopyranose 6-phosphate(2-)  (intracellular)
   Genes: BN115_0854
   KEGG R01818

18. UDP-glucose 4-epimerase, EC 5.1.3.2
   UDP-D-glucose(2-) <-> UDP-alpha-D-galactose  (intracellular)
   Genes: BN115_0126
   KEGG R00291

19. UDP-N-acetyl-D-glucosamine 4-epimerase, EC 5.1.3.2, 5.1.3.7
   UDP-N-acetyl-alpha-D-glucosamine(2-) <-> UDP-N-acetyl-alpha-D-galactosamine  (intracellular)
   Genes: BN115_0846 or BN115_2220
   KEGG R00418

20. Phosphoenolpyruvate:UDP-N-acetyl-D-glucosamine 1-carboxyvinyl-transferase, EC 2.5.1.7
   UDP-N-acetyl-alpha-D-glucosamine(2-) + phosphoenolpyruvate <-> UDP-N-acetyl-3-O-(1-carboxylatovinyl)-alpha-D-glucosamine + phosphate  (intracellular)
   Genes: BN115_1508 or BN115_4521
   KEGG R00660

21. chitobiose N-acetylglucosaminohydrolase, EC 3.2.1.52
   N,N'-diacetylchitobiose + H2O <-> 2 N-acetyl-D-glucosamine  (intracellular)
   Genes: BN115_1807
   KEGG R00022, R06141

22. 2,3-diacetamido-2,3-dideoxy-alpha-D-glucuronate 2-epimerase, EC 5.1.3.23
   UDP-2,3-diacetamido-2,3-dideoxy-alpha-D-glucuronate <-> UDP-2,3-diacetamido-2,3-dideoxy-alpha-D-mannuronate  (intracellular)
   Genes: BN115_0141
   KEGG R09600

Subsystem: Amino sugar and nucleotide sugar metabolism